AGORA2 Aeromonas hydrophila 14: Xenobiotics metabolism
Organism: Aeromonas hydrophila 14
37 reactions and 46 genes.

1. Acetophenone: carbon-dioxide ligase (APCO2L)
   Acetylbenzene + CO2 <=> Benzoyl acetate + H+  (cytosol)
   Genes: WP_017764323.1 or WP_017764326.1

2. alcophosphamide:NAD+ oxidoreductase (APOR)
   Aldophosphamide + H+ + NADH <=> Alcophosphamide + NAD+  (cytosol)
   Genes: WP_026139301.1 or IC34_RS00045 or WP_017766153.1 or WP_017766103.1 or IC34_RS01535 or WP_017765680.1 or IC34_RS19065

3. 2-carboxybenzaldehyde dehydrogenase (CBZALDDH)
   H2O + NAD+ + o-Formylbenzoic acid <=> 2 H+ + NADH + Phthalate  (cytosol)
   Genes: IC34_RS18130 or WP_017764176.1 or WP_017765469.1 or IC34_RS02510

4. Cyclohexylamine:oxygen oxidoreductase (deaminating) (CHAOR)
   Cyclohexylamine + H2O + O2 => Cyclohexanone + Hydrogen peroxide + Ammonium  (cytosol)
   Genes: IC34_RS20625 or WP_017764758.1

5. cyclohexane-1,2-dione acylhydrolase (decyclizing) (CHDAH)
   6-Oxohexanoate + H+ <=> Cyclohexan-1,2-dione + H2O  (cytosol)
   Genes: IC34_RS18235

6. cyclic-imide amidohydrolase (decyclicizing) (CIAH)
   H2O + 2,5-Pyrroledione <=> H+ + Maleamate  (cytosol)
   Genes: WP_017764417.1

7. cis-2-Chloro-4-carboxymethylenebut-2-en-1,4-olide cis-trans-isomerase (CLCMBCT)
   cis-2-Chlorodienelactone <=> trans-2-Chlorodienelactone  (cytosol)
   Genes: WP_041202869.1 or IC34_RS18240

8. cis-3-Chloro-2-propene-1-ol:NAD+ oxidoreductase (CLPOR)
   cis-3-Chloro-2-propene-1-ol + NAD+ <=> cis-3-Chloroallyl aldehyde + H+ + NADH  (cytosol)
   Genes: IC34_RS00045 or WP_026139301.1 or WP_017766103.1 or WP_017766153.1 or IC34_RS19065 or WP_017765680.1 or IC34_RS01535

9. citalopram aldehyde:oxygen oxidoreductase (CPALDOR)
   Citalopram aldehyde + H2O + O2 => Citalopram propionic acid + Hydrogen peroxide + H+  (cytosol)
   Genes: WP_026139054.1

10. Dichloromethane chloride-lyase (chloride-hydrolysing) (DCMTHCL)
   Dichloromethane + H2O <=> 2 Hydrochloric Acid + formaldehyde  (cytosol)
   Genes: WP_017765372.1 or IC34_RS18635 or WP_010635310.1 or IC34_RS17865 or WP_017765414.1 or IC34_RS19795 or IC34_RS02600 or WP_017764821.1

11. formaldehyde:NAD+ oxidoreductase (mycothiol-formylating) (FALDOR)
   formaldehyde + Mycothiol + NAD+ <=> H+ + NADH + S-Formylmycothiol  (cytosol)
   Genes: IC34_RS02510 or IC34_RS18130 or WP_017765469.1 or WP_017764176.1

12. 5,6-dihydro-5-fluorouracil amidohydrolase (DHFUAH)
   5,6-Dihydro-5-fluorouracil + H2O <=> alpha-Fluoro-beta-ureidopropionic acid + H+  (cytosol)
   Genes: IC34_RS05230

13. 5-deoxy-5-fluorocytidine aminohydrolase (DOFCAH)
   5-Deoxy-5-fluorocytidine + H2O + H+ <=> 5-Deoxy-5-fluorouridine + Ammonium  (cytosol)
   Genes: IC34_RS02095

14. 9,10-Epoxyoctadecatrienoate hydrolase (EODTNTH)
   (10E,12Z,15Z)-(9S)-9-Hydroperoxyoctadeca-10,12,15-trienoic acid <=> 9,10-Epoxyoctadecatrienoic acid + H2O  (cytosol)
   Genes: WP_005300093.1

15. ATP:5-fluorodeoxyuridine 5-phosphotransferase (FDOUPT)
   5-Fluorodeoxyuridine + ATP <=> 5-Fluorodeoxyuridine monophosphate + ADP  (cytosol)
   Genes: WP_017766345.1 or WP_010636238.1

16. fluoroacetaldehyde:L-threonine aldehydetransferase (FLAALDAT)
   Fluoroacetaldehyde + L-threonine <=> 4-Fluoro-L-threonine + Acetaldehyde  (cytosol)
   Genes: WP_026139042.1

17. 5-fluorouridine monophosphate:diphosphate phospho-alpha-D-ribosyl-transferase (FUMNPRT)
   5-Fluorouracil + H+ + 5-Phospho-alpha-D-ribose 1-diphosphate <=> 5-Fluorouridine monophosphate + Diphosphate  (cytosol)
   Genes: WP_005300060.1 or IC34_RS02175

18. ATP:guanidinoethyyl-methyl-phosphate phosphotransferase (GEMPPT)
   ATP + Guanidinoethyl methyl phosphate <=> ADP + H+ + N-Phosphoguanidinoethyl methyl phosphate  (cytosol)
   Genes: IC34_RS04055

19. Trichloroethanol:NAD+ Oxidoreductase (HMR_7038), EC 1.1.1.1
   Chloral Hydrate + H+ + NADH => Trichloroethanol + H2O + NAD+  (cytosol)
   Genes: IC34_RS19065 or WP_017765680.1 or IC34_RS01535 or WP_017766103.1 or WP_017766153.1 or IC34_RS00045 or WP_026139301.1

20. 4-Hydroxymethylsalicylaldehyde: NAD+ Oxidoreductase (HMSALDOR)
   2-Hydroxy-4-hydroxymethyl-benzaldehyde + H2O + NAD+ <=> 4-Hydroxymethylsalicylate + 2 H+ + NADH  (cytosol)
   Genes: IC34_RS02510 or IC34_RS18130 or WP_017765469.1 or WP_017764176.1

21. 1-Hydroxy-2-naphthaldehyde: NAD+ Oxidoreductase (HNALDOR)
   1-Hydroxy-2-naphthaldehyde + H2O + NAD+ <=> 1-Hydroxy-2-naphthoate + 2 H+ + NADH  (cytosol)
   Genes: IC34_RS02510 or IC34_RS18130 or WP_017765469.1 or WP_017764176.1

22. 2-hydroxy-6-oxocyclohexane-1-carbonyl-CoA hydrolase (decyclizing) (HOCHCCOAH)
   6-Oxo-2-hydroxycyclohexane-1-carboxyl-CoA + H2O <=> 3-Hydroxypimelyl-CoA + H+  (cytosol)
   Genes: IC34_RS11410 or WP_017766191.1

23. 4-hydroxy-5-phenyltetrahydro-1,3-oxazin-2-one:NAD+ oxidoreductase (HPTHOOR)
   4-Hydroxy-5-phenyltetrahydro-1,3-oxazin-2-one + NAD+ <=> 5-Phenyl-1,3-oxazinane-2,4-dione + H+ + NADH  (cytosol)
   Genes: WP_026139301.1 or IC34_RS00045 or WP_017766103.1 or WP_017766153.1 or IC34_RS01535 or WP_017765680.1 or IC34_RS19065

24. 3-Isopropylbut-3-enoyl-CoA thioesterase (IPBET)
   3-Isopropylbut-3-enoyl-CoA + H2O <=> 3-Isopropylbut-3-enoic acid + CoA + 2 H+  (cytosol)
   Genes: WP_017766191.1 or IC34_RS11410

25. 2-Ketocyclohexane-1-carboxyl-CoA Hydrolase (KCHCCOAH)
   2-Oxocyclohexane-1-carbonyl-CoA + H2O <=> 2 H+ + Pimeloyl-CoA  (cytosol)
   Genes: IC34_RS11410 or WP_017766191.1

26. ATP:5-methyldeoxycytidine-5-phosphate phosphotransferase (MDOCPPT)
   ATP + Deoxy-5-methylcytidylate <=> 5-Methyldeoxycytidine diphosphate + ADP  (cytosol)
   Genes: WP_005303458.1

27. 3-Methylsalicylaldehyde: NAD+ Oxidoreductase (MSALDOR)
   H2O + 2-Hydroxy-3-methylbenzaldehyde + NAD+ <=> 3-Methylsalicylate + 2 H+ + NADH  (cytosol)
   Genes: IC34_RS02510 or IC34_RS18130 or WP_017764176.1 or WP_017765469.1

28. 1-Naphthaldehyde: NAD+ Oxidoreductase (NPTHALDOR)
   1-Naphthaldehyde + H2O + NAD+ <=> alpha-Naphthoic acid + 2 H+ + NADH  (cytosol)
   Genes: WP_017765469.1 or WP_017764176.1 or IC34_RS18130 or IC34_RS02510

29. 2-Naphthaldehyde: NAD+ Oxidoreductase (NPTHLTOR)
   2-Naphthaldehyde + H2O + NAD+ <=> beta-Naphthoic acid + 2 H+ + NADH  (cytosol)
   Genes: IC34_RS18130 or WP_017765469.1 or WP_017764176.1 or IC34_RS02510

30. Penicillin hydrolase (PCNH)
   H2O + Penicillin <=> H+ + Penicilloic acid  (cytosol)
   Genes: IC34_RS05230

31. Penicillin G Hydrolase (PNCLNH)
   H2O + Penicillin G => Benzylpenicilloic acid + H+  (cytosol)
   Genes: IC34_RS05230

32. Paraoxon Hydrolase (POXNH)
   H2O + Paraoxon <=> 4-nitrophenolate + Diethylphosphoric acid + H+  (cytosol)
   Genes: IC34_RS02485 or WP_017765473.1

33. Parathion Hydrolase (PTHNH)
   H2O + Parathion <=> 4-nitrophenolate + Diethylthiophosphoric acid + H+  (cytosol)
   Genes: WP_017765473.1 or IC34_RS02485

34. 2-phenyl-1,3-propanediol monocarbamate:NAD+ oxidoreductase (PPDMCOR)
   2-Phenyl-1,3-propanediol monocarbamate + NAD+ <=> 3-Carbamoyl-2-phenylpropionaldehyde + H+ + NADH  (cytosol)
   Genes: IC34_RS19065 or WP_017765680.1 or IC34_RS01535 or WP_017766153.1 or WP_017766103.1 or IC34_RS00045 or WP_026139301.1

35. trans-3-Chloro-2-propene-1-ol:NAD+ oxidoreductase (TCLPOR)
   NAD+ + trans-3-Chloro-2-propene-1-ol <=> H+ + NADH + trans-3-Chloroallyl aldehyde  (cytosol)
   Genes: WP_026139301.1 or IC34_RS00045 or IC34_RS01535 or WP_017765680.1 or IC34_RS19065 or WP_017766153.1 or WP_017766103.1

36. 6-thioinosine 5-monophosphate:NAD+ oxidoreductase (TIMNPOR)
   6-Thioinosine 5-monophosphate + H2O + NAD+ <=> 6-Thioxanthine 5-monophosphate + H+ + NADH  (cytosol)
   Genes: WP_005301581.1

37. ATP:viomycin O-phosphotransferase (VMCNPT)
   ATP + Viomycin <=> ADP + H+ + O-Phosphoviomycin  (cytosol)
   Genes: WP_017766390.1 or WP_005302618.1 or IC34_RS16615

Genes: WP_017764323.1, WP_017764326.1, WP_026139301.1, IC34_RS00045, WP_017766153.1, WP_017766103.1, IC34_RS01535, WP_017765680.1, IC34_RS19065, IC34_RS18130, WP_017764176.1, WP_017765469.1, IC34_RS02510, IC34_RS20625, WP_017764758.1, IC34_RS18235, WP_017764417.1, WP_041202869.1, IC34_RS18240, WP_026139054.1, WP_017765372.1, IC34_RS18635, WP_010635310.1, IC34_RS17865, WP_017765414.1, IC34_RS19795, IC34_RS02600, WP_017764821.1, IC34_RS05230, IC34_RS02095, WP_005300093.1, WP_017766345.1, WP_010636238.1, WP_026139042.1, WP_005300060.1, IC34_RS02175, IC34_RS04055, IC34_RS11410, WP_017766191.1, WP_005303458.1, IC34_RS02485, WP_017765473.1, WP_005301581.1, WP_017766390.1, WP_005302618.1, IC34_RS16615